Glycine, serine and threonine metabolism - Enterococcus faecalis V583
KEGG pathway efa00260
Organism: Enterococcus faecalis V583 (Prokaryotes > Bacteria > Bacilli > Enterococcus)
Genes are placed on KEGG's reference pathway by orthology. The organism may not use every step.
Class: Metabolism > Amino acid metabolism

Threonine biosynthesis, aspartate => homoserine => threonine (module M00018, complete in this genome)
1. L-Aspartate => 4-Phospho-L-aspartate. ATP + L-Aspartate <=> ADP + 4-Phospho-L-aspartate (R00480, EC 2.7.2.4). Catalysed by aspartate kinase: EF0368.
2. 4-Phospho-L-aspartate => L-Aspartate 4-semialdehyde. L-Aspartate 4-semialdehyde + Orthophosphate + NADP+ <=> 4-Phospho-L-aspartate + NADPH + H+ (R02291, EC 1.2.1.11). Catalysed by aspartate-semialdehyde dehydrogenase: asd (EF1183).
3. L-Aspartate 4-semialdehyde <=> L-Homoserine. L-Homoserine + NAD+ <=> L-Aspartate 4-semialdehyde + NADH + H+ (R01773, EC 1.1.1.3). Catalysed by homoserine dehydrogenase: hom (EF2422). Alternatively: L-Homoserine + NADP+ <=> L-Aspartate 4-semialdehyde + NADPH + H+ (R01775, EC 1.1.1.3). Catalysed by homoserine dehydrogenase: hom.
4. L-Homoserine => O-Phospho-L-homoserine. ATP + L-Homoserine <=> ADP + O-Phospho-L-homoserine (R01771, EC 2.7.1.39). Catalysed by homoserine kinase: thrB (EF2420).
5. O-Phospho-L-homoserine => L-Threonine. O-Phospho-L-homoserine + H2O <=> L-Threonine + Orthophosphate (R01466, EC 4.2.3.1). Catalysed by threonine synthase: thrC (EF2421).

Further reactions
  Glycine <=> L-Serine. 5,10-Methylenetetrahydrofolate + Glycine + H2O <=> Tetrahydrofolate + L-Serine (R00945, EC 2.1.2.1). Catalysed by glycine hydroxymethyltransferase: glyA (EF2550).
  L-Serine => Pyruvate. L-Serine <=> Pyruvate + Ammonia (R00220, EC 4.3.1.17). Catalysed by L-serine dehydratase: sdhB-1 (EF0098), sdhA-1 (EF0099), sdhB-2 (EF2721), sdhA-2 (EF2722).
  Dihydrolipoylprotein => Lipoylprotein. Dihydrolipoylprotein + NAD+ <=> Lipoylprotein + NADH + H+ (R03815, EC 1.8.1.4). Catalysed by dihydrolipoyl dehydrogenase: lpdA (EF1356), bkdD (EF1661).
  D-Glycerate => 2-Phospho-D-glycerate. D-Glycerate + ATP <=> 2-Phospho-D-glycerate + ADP (R08572, EC 2.7.1.165). Catalysed by glycerate 2-kinase: EF2646.
  2-Phospho-D-glycerate <=> 3-Phospho-D-glycerate (R01518, EC 5.4.2.11). Catalysed by 2,3-bisphosphoglycerate-dependent phosphoglycerate mutase: gpm (EF0195).

Other genes on the map
  EF2500: GcvH family protein [K02437]

Modules complete in this genome
  Threonine biosynthesis, aspartate => homoserine => threonine (M00018)
